Benzoate degradation in Escherichia coli DEC1A
Subsystem of AGORA2 Escherichia coli DEC1A, a genome-scale metabolic model of Escherichia coli DEC1A, version 2.01. It holds 3 reactions and 2 genes.

1. 3-oxoadipyl-CoA thiolase (3OXCOAT), EC 2.3.1.174
   CoA + 3-Oxoadipyl-CoA -> Acetyl-CoA + Succinyl-CoA  (cytosol)

2. 1,2-dihydrodihydroxybenzoate dehydrogenase (BZDIOLDH), EC 1.3.1.25
   cis-1,2-dihydroxycyclohexa-3,5-diene-1-carboxylate + NAD+ -> Catechol + CO2 + H+ + NADH  (cytosol)
   Genes: WP_000347657.1
   MetaNetX MNXR989

3. benzoylformate carboxy-lyase (BZLFCL)
   Benzoylformate + H+ <-> Benzaldehyde + CO2  (cytosol)
   Genes: BE46_RS14215